Transport in an organism or community that the file does not name
Subsystem of gapfilled_cpd00220_c0 (C-CoMP-STC/GEM-mit1002), a genome-scale metabolic model of an organism or community that the file does not name. It holds 74 reactions and 88 genes.
The model file names no subsystems; reactions are grouped by the subsystem or pathway that their identifiers have in BiGG, VMH, KEGG or MetaCyc, so a group may be only a fragment of its pathway.

1. Transport of dicarboxylates, extracellular, EC 2.A.56.-.-
   H+ [extracellular] + Fumarate [extracellular] <=> H+ [cytosol] + Fumarate [cytosol]
   Genes: 2342

2. hydrogenase (ubiquinone-8: 2 protons) (periplasm), EC 1.18.99.1
   2 H+ [cytosol] + H2 [cytosol] + Ubiquinone-8 [cytosol] => 2 H+ [extracellular] + Ubiquinol-8 [cytosol]
   Genes: 3728 or 3503

3. Transport of succinate, extracellular, EC 2.A.56.-.-
   Succinate [extracellular] + H+ [extracellular] <=> Succinate [cytosol] + H+ [cytosol]
   Genes: 2342

4. Lead (Pb+2) ABC transporter
   H2O [cytosol] + ATP [cytosol] + Pb [cytosol] => ADP [cytosol] + Phosphate [cytosol] + H+ [cytosol] + Pb [extracellular]
   Genes: 275 or 318

5. phosphate ABC transporter permease protein
   PPi [cytosol] + H+ [cytosol] => PPi [extracellular] + H+ [extracellular]
   Genes: 856

6. Na+/Proline-L symporter
   L-Proline [extracellular] + Na+ [extracellular] <=> L-Proline [cytosol] + Na+ [cytosol]
   Genes: 1236 or 1805

7. Cadmium-translocating P-type ATPase, EC 3.6.3.3, 3.6.3.46, 3.A.3.-.-
   H2O [cytosol] + ATP [cytosol] + Cd2+ [cytosol] => ADP [cytosol] + Phosphate [cytosol] + H+ [cytosol] + Cd2+ [extracellular]
   Genes: 275 or 318

8. cadminum transport out via antiport
   H+ [extracellular] + K+ [extracellular] + Cd2+ [cytosol] <=> H+ [cytosol] + K+ [cytosol] + Cd2+ [extracellular]
   Genes: 1975 or 290 or 3714 or 1974

9. Cob(1)alamin transport via ABC system (periplasm), EC 3.6.3.33
   H2O [cytosol] + ATP [cytosol] + Cbl [extracellular] => ADP [cytosol] + Phosphate [cytosol] + H+ [cytosol] + Cbl [cytosol]
   Genes: 3039 or 1341

10. INSt2r
   H+ [extracellular] + Inosine [extracellular] <=> H+ [cytosol] + Inosine [cytosol]
   Genes: 1195

11. Na+/glutamate symport
   L-Glutamate [extracellular] + Na+ [extracellular] <=> L-Glutamate [cytosol] + Na+ [cytosol]
   Genes: 1479

12. GLUt2
   L-Glutamate [extracellular] + H+ [extracellular] <=> L-Glutamate [cytosol] + H+ [cytosol]
   Genes: 1479 or 1634

13. Transport of cytidine, extracellular
   H+ [extracellular] + Cytidine [extracellular] <=> H+ [cytosol] + Cytidine [cytosol]
   Genes: 1195

14. calcium transport in/out via proton antiporter, EC 2.A.19.-.-
   Ca2+ [cytosol] + H+ [extracellular] <=> Ca2+ [extracellular] + H+ [cytosol]
   Genes: 1329 or 813

15. NAD(P) transhydrogenase (periplasm), EC 1.6.1.1
   NADH [cytosol] + NADP [cytosol] + 2 H+ [extracellular] <=> NAD [cytosol] + NADPH [cytosol] + 2 H+ [cytosol]
   Genes: 3260 or 3788 or 3786 or 3787

16. Transport of thymidine, extracellular
   H+ [extracellular] + Thymidine [extracellular] <=> H+ [cytosol] + Thymidine [cytosol]
   Genes: 1195

17. transport of (r)-3-hydroxybutanoate [extraorganism-cytosol](passive)
   (R)-3-Hydroxybutanoate [extracellular] <=> (R)-3-Hydroxybutanoate [cytosol]
   Genes: 1398

18. Ammonia transport via diffusion
   NH3 [extracellular] <=> NH3 [cytosol]
   Genes: 400 or 1749

19. nickel transport via ABC system, EC 3.6.3.24, 7.2.2.i
   H2O [cytosol] + ATP [cytosol] + Ni2+ [extracellular] => ADP [cytosol] + Phosphate [cytosol] + H+ [cytosol] + Ni2+ [cytosol]
   Genes: 2834 or 2836

20. potassium irreversible transport via proton symporter, EC 2.A.37.-.-
   H+ [extracellular] + K+ [extracellular] <=> H+ [cytosol] + K+ [cytosol]
   Genes: 16 or 15

21. phosphate-transporting ATPase, EC 3.6.3.27, 3.A.1.7.-, 7.3.2.1
   H2O [cytosol] + ATP [cytosol] + Phosphate [extracellular] => ADP [cytosol] + 2 Phosphate [cytosol] + H+ [cytosol]
   Genes: 732 or 852 or 854 or 1729 or 853

22. cytochrome oxidase bo3 (ubiquinol-8: 2.5 protons)
   0.5 O2 [cytosol] + 2.5 H+ [cytosol] + Ubiquinol-8 [cytosol] => H2O [cytosol] + 2.5 H+ [extracellular] + Ubiquinone-8 [cytosol]
   Genes: 1865 or 3805 or 3808 or (794 and 795) or 3806 or 3807 or ((3727 or 3504) and (3728 or 3503))

23. Transport of deoxyadenosine, extracellular
   H+ [extracellular] + Deoxyadenosine [extracellular] <=> H+ [cytosol] + Deoxyadenosine [cytosol]
   Genes: 1195

24. Uridine permease
   H+ [extracellular] + Uridine [extracellular] <=> H+ [cytosol] + Uridine [cytosol]
   Genes: 1195

25. Hexadecanoate transport via proton symport
   H+ [extracellular] + Palmitate [extracellular] <=> H+ [cytosol] + Palmitate [cytosol]
   Genes: 3769

26. Transport of deoxycytidine, extracellular
   H+ [extracellular] + Deoxycytidine [extracellular] <=> H+ [cytosol] + Deoxycytidine [cytosol]
   Genes: 3387

27. L-carnitine outward transport (H+ antiport)
   H+ [extracellular] + Carnitine [extracellular] <=> H+ [cytosol] + Carnitine [cytosol]
   Genes: 73

28. D-xylose transport in via proton symport
   H+ [extracellular] + Xylose [extracellular] <=> H+ [cytosol] + Xylose [cytosol]
   Genes: 3723

29. Aspartate-H+ symport
   L-Aspartate [extracellular] + H+ [extracellular] <=> L-Aspartate [cytosol] + H+ [cytosol]
   Genes: 1479 or 1634

30. L-alanine transport in via proton symport
   L-Alanine [extracellular] + H+ [extracellular] <=> L-Alanine [cytosol] + H+ [cytosol]
   Genes: 1441

31. Alanine-Sodium symporter
   L-Alanine [extracellular] + Na+ [extracellular] <=> L-Alanine [cytosol] + Na+ [cytosol]
   Genes: 1441

32. Xanthine ion-coupled transport, EC 2.A.40.-.-
   H+ [extracellular] + XAN [extracellular] <=> H+ [cytosol] + XAN [cytosol]
   Genes: 1524

33. allantoin transport in via proton symport
   H+ [extracellular] + Allantoin [extracellular] <=> H+ [cytosol] + Allantoin [cytosol]
   Genes: 3348

34. Heme transport via ABC system
   H2O [cytosol] + ATP [cytosol] + Heme [extracellular] => ADP [cytosol] + Phosphate [cytosol] + Heme [cytosol] + H+ [cytosol]
   Genes: 939 or 937 or 938 or 936

35. D-alanine transport via proton symport, EC 2.A.3.1.-
   H+ [extracellular] + D-Alanine [extracellular] <=> H+ [cytosol] + D-Alanine [cytosol]
   Genes: 1441

36. D-galactose transport in via proton symport
   H+ [extracellular] + Galactose [extracellular] <=> H+ [cytosol] + Galactose [cytosol]
   Genes: 3049

37. cytosine transport in via proton symport
   H+ [extracellular] + Cytosine [extracellular] <=> H+ [cytosol] + Cytosine [cytosol]
   Genes: 3348

38. glycine transport in via sodium symport (periplasm)
   Glycine [extracellular] + Na+ [extracellular] <=> Glycine [cytosol] + Na+ [cytosol]
   Genes: 2309

39. Thiamine transporter
   H+ [extracellular] + Thiamin [extracellular] <=> H+ [cytosol] + Thiamin [cytosol]
   Genes: 3348

40. acetoacetate transport via proton symport
   H+ [extracellular] + Acetoacetate [extracellular] <=> H+ [cytosol] + Acetoacetate [cytosol]
   Genes: 2470

41. Butyrate transport via proton symport, reversible
   H+ [extracellular] + Butyrate [extracellular] <=> H+ [cytosol] + Butyrate [cytosol]
   Genes: 2470

42. L-lactate reversible transport via proton symport
   H+ [extracellular] + L-Lactate [extracellular] <=> H+ [cytosol] + L-Lactate [cytosol]
   Genes: 2583

43. Inorganic phosphate transporter, EC 2.A.20.-.-
   Phosphate [cytosol] + H+ [cytosol] => Phosphate [extracellular] + H+ [extracellular]
   Genes: 856

44. ZN2t4
   Zn2+ [cytosol] + H+ [extracellular] + K+ [extracellular] <=> Zn2+ [extracellular] + H+ [cytosol] + K+ [cytosol]
   Genes: 1975 or 290 or 3714 or 1974

45. sulfate-transporting ATPase, EC 3.6.3.25
   H2O [cytosol] + ATP [cytosol] + Sulfate [extracellular] => ADP [cytosol] + Phosphate [cytosol] + Sulfate [cytosol] + H+ [cytosol]
   Genes: 1842

46. sulfate transport in via proton symport, EC 2.A.53.-.-
   Sulfate [extracellular] + H+ [extracellular] <=> Sulfate [cytosol] + H+ [cytosol]
   Genes: 678

47. Proton sodium antiport
   H+ [cytosol] + Na+ [extracellular] <=> H+ [extracellular] + Na+ [cytosol]
   Genes: 3048 or 2494 or ((72 or 3718 or 1947) and 522) or 522 or 504 or 1329 or 813 or 379

48. Nitrate reductase (Menaquinol-8) (periplasm)
   2 H+ [cytosol] + Nitrate [cytosol] + Menaquinol 8 [cytosol] <=> H2O [cytosol] + 2 H+ [extracellular] + Nitrite [cytosol] + Menaquinone 8 [cytosol]
   Genes: 681 or 679

49. Nitrate reductase cytochrome-c type (2 protons translocated)
   3 H+ [extracellular] + Nitrate [cytosol] + Cytochrome-C-red [cytosol] <=> H2O [cytosol] + Nitrite [cytosol] + Cytochrome-C-ox [cytosol]
   Genes: 680 or 681 or 679

50. Glycine betaine transport via proton symport, reversible, EC 2.A.1.6.-
   H+ [extracellular] + BET [extracellular] <=> H+ [cytosol] + BET [cytosol]
   Genes: 73

51. Tetradecanoate transport via proton symport
   H+ [extracellular] + Myristic acid [extracellular] <=> H+ [cytosol] + Myristic acid [cytosol]
   Genes: 3769

52. manganese transport in via proton symport, EC 2.A.55.-.-
   Mn2+ [extracellular] + H+ [extracellular] => Mn2+ [cytosol] + H+ [cytosol]
   Genes: 3070

53. Guanosine ion-coupled transport
   H+ [extracellular] + Guanosine [extracellular] <=> H+ [cytosol] + Guanosine [cytosol]
   Genes: 1195

54. Nitrate reductase (Ubiquinol-8) (periplasm), EC 1.7.99.4
   2 H+ [cytosol] + Nitrate [cytosol] + Ubiquinol-8 [cytosol] => H2O [cytosol] + 2 H+ [extracellular] + Nitrite [cytosol] + Ubiquinone-8 [cytosol]
   Genes: 681

55. Mercury (Hg+2) ABC transporter (periplasm)
   H2O [cytosol] + ATP [cytosol] + Hg2+ [cytosol] => ADP [cytosol] + Phosphate [cytosol] + H+ [cytosol] + Hg2+ [extracellular]
   Genes: 275 or 318

56. D-glucose transport via PEP:Pyr PTS
   D-Glucose [extracellular] + Phosphoenolpyruvate [cytosol] <=> Pyruvate [cytosol] + D-glucose-6-phosphate [cytosol]
   Genes: 803

57. phosphate transport in/out via three Na+ symporter, EC 2.A.58.-.-
   Phosphate [extracellular] + 3 Na+ [extracellular] <=> Phosphate [cytosol] + 3 Na+ [cytosol]
   Genes: 3406 or 3165

58. cytochrome oxidase bd (menaquinol-8: 2 protons) (periplasm)
   0.5 O2 [cytosol] + 2 H+ [cytosol] + Menaquinol 8 [cytosol] => H2O [cytosol] + 2 H+ [extracellular] + Menaquinone 8 [cytosol]
   Genes: 3728 or 3503 or 795 or 3808 or 3806 or 794 or 3727 or 3504 or 1865 or 3805 or 3807

59. cytochrome-c oxidase (H+/e- = 2), EC 1.9.3.1
   0.5 O2 [cytosol] + 6 H+ [cytosol] + 2 Cytochrome c2+ [cytosol] => H2O [cytosol] + 4 H+ [extracellular] + 2 Cytochrome c3+ [cytosol]
   Genes: (4028 or 3913) and (4027 or 3914) and (3911 or 4028)

60. Vitamin ABC transport
   H2O [cytosol] + ATP [cytosol] + Vitamin B12 [extracellular] => ADP [cytosol] + Phosphate [cytosol] + H+ [cytosol] + Vitamin B12 [cytosol]
   Genes: 3039 or 1341

61. choline transport via proton symport (periplasm)
   H+ [extracellular] + Choline [extracellular] <=> H+ [cytosol] + Choline [cytosol]
   Genes: 73 or 3219

62. Uracil permease, EC 2.A.40.-.-
   H+ [extracellular] + Uracil [extracellular] <=> H+ [cytosol] + Uracil [cytosol]
   Genes: 3348

63. Octadecanoate transport via proton symport
   H+ [extracellular] + ocdca [extracellular] <=> H+ [cytosol] + ocdca [cytosol]
   Genes: 3769

64. Potassium uptake, EC 1.A.1.-.-
   K+ [extracellular] <=> K+ [cytosol]
   Genes: 1534 or 3234 or 2407 or 1692 or 3632

65. adenine transport in via proton symport
   H+ [extracellular] + Adenine [extracellular] <=> H+ [cytosol] + Adenine [cytosol]
   Genes: 1195

66. Adenosylcobalamin transport via ABC system (periplasm), EC 3.6.3.33
   H2O [cytosol] + ATP [cytosol] + Calomide [extracellular] => ADP [cytosol] + Phosphate [cytosol] + H+ [cytosol] + Calomide [cytosol]
   Genes: 1341 or 3039

67. H2Ot5
   H2O [cytosol] => H2O [extracellular]

68. Mg2+-importing ATPase, EC 3.6.3.2, 7.2.2.m
   H2O [cytosol] + ATP [cytosol] + Mg [extracellular] => ADP [cytosol] + Phosphate [cytosol] + H+ [cytosol] + Mg [cytosol]

69. ATP phosphohydrolase (ferric-ion-transporting), EC 3.6.3.30, 7.2.2.e
   H2O [cytosol] + ATP [cytosol] + fe3 [extracellular] => ADP [cytosol] + Phosphate [cytosol] + H+ [cytosol] + fe3 [cytosol]

70. O2 transport via diffusion
   O2 [extracellular] <=> O2 [cytosol]

71. Methanol diffusion
   Methanol [extracellular] <=> Methanol [cytosol]

72. CO2 transporter via diffusion
   CO2 [extracellular] <=> CO2 [cytosol]

73. Copper transport via ABC system
   H2O [cytosol] + ATP [cytosol] + Cu2+ [extracellular] => ADP [cytosol] + Phosphate [cytosol] + Cu2+ [cytosol] + H+ [cytosol]
   Genes: 2054 or 275 or 318

74. Copper-transporting ATPase, EC 3.6.3.-, 3.6.3.4, 3.A.3.-.-
   H2O [cytosol] + ATP [cytosol] + Cu2+ [cytosol] => ADP [cytosol] + Phosphate [cytosol] + Cu2+ [extracellular] + H+ [cytosol]
   Genes: 2054 or 275 or 318

Genes: 2342, 3728, 3503, 275, 318, 856, 1236, 1805, 3039, 1341, 1195, 1479, 1329, 813, 2054, 3260, 3788, 3786, 3787, 1398, 400, 1749, 2834, 2836, 16, 15, 732, 852, 854, 1729, 853, 1865, 3805, 3808, 794, 795, 3806, 3807, 3727, 3504, 3769, 3387, 73, 3723, 1634, 1441, 1524, 3348, 939, 937, 938, 936, 3049, 2309, 2470, 2583, 1975, 290, 3714, 1974, 1842, 3048, 2494, 72, 3718, 1947, 522, 504, 379, 681, 679, 3070, 803, 3406, 3165, 678, 4028, 3913, 4027, 3914, 3911, 3219, 1534, 3234, 2407, 1692, 3632, 680